Glyoxylate and dicarboxylate metabolism in Streptococcus intermedius (strain JTH08)
Subsystem of Path2Models BMID000000142438, a genome-scale metabolic model of Streptococcus intermedius (strain JTH08). It holds 6 reactions and 5 genes.
The model assigns no subsystems; reactions are grouped by the KEGG pathway of their KEGG reaction, so a group may be only a fragment of its pathway. Arrows are two-way because the pipeline did not curate directions.

- H(+) + L-glutamine zwitterion + ADP + phosphate <-> NH4(+) + ATP + L-glutamate in the intracellular. L-Glutamate:ammonia ligase (ADP-forming) (EC 6.3.1.2), encoded by SCIM_1499. KEGG R00253.
- H(+) + 3-phospho-D-glycerate + ADP <-> D-glycerate + ATP in the intracellular. ATP:(R)-glycerate 3-phosphotransferase (EC 2.7.1.31), encoded by SCIM_0995. KEGG R01514.
- pyruvate + glyoxylate <-> 4-hydroxy-2-oxoglutarate(2-) in the intracellular. 4-hydroxy-2-oxoglutarate glyoxylate-lyase (pyruvate-forming) (EC 4.1.1.3, 4.1.2.14, 4.1.3.16), encoded by SCIM_1360. KEGG R00470.
- H2O + 2-phosphonatoglycolate(3-) <-> glycolate + phosphate in the intracellular. 2-Phosphoglycolate phosphohydrolase (EC 3.1.3.18), encoded by SCIM_1685. KEGG R01334.
- (6R)-5,10-methylenetetrahydrofolate + H2O + glycine <-> L-serine + (6S)-5,6,7,8-tetrahydrofolate in the intracellular. 5,10-Methylenetetrahydrofolate:glycine hydroxymethyltransferase (EC 2.1.2.1), encoded by SCIM_0861. KEGG R00945.
- L-serine + glyoxylate <-> glycine + 3-hydroxypyruvate in the intracellular. L-Serine:glyoxylate aminotransferase (EC 2.6.1.45), encoded by SCIM_0861. KEGG R00588.

Genes: SCIM_1499, SCIM_0995, SCIM_0861, SCIM_1360, SCIM_1685